One subsystem of AGORA2 Clostridium perfringens str 13, a genome-scale metabolic model of Clostridium perfringens str 13, version 2.01: 18 reactions and 28 genes.

reaction | equation | compartment | EC | gene rule | PMID
L-aspartate oxidase | L-aspartate + H2O + O2 => Hydrogen peroxide + Ammonium + Oxaloacetate | cytosol | 1.4.3.16 | CPE_RS02375 or WP_003471363.1 | -
L-aspartate oxidase | L-aspartate + Fumarate => H+ + Iminoaspartate + Succinate | cytosol | 1.4.3.16 | - | -
quinolinate synthase | Dihydroxyacetone phosphate + Iminoaspartate => 2 H2O + phosphate + quinolinate(2-) | cytosol | 4.1.99.- | 195102.6.453.peg | -
Nicotinate-Nucleotide Diphosphorylase (Carboxylating) | 2 H+ + 5-Phospho-alpha-D-ribose 1-diphosphate + quinolinate(2-) => CO2 + Nicotinate D-ribonucleotide + Diphosphate | cytosol | 2.4.2.19 | 195102.6.455.peg | -
Nicotinate-Nucleotide Adenylyltransferase | ATP + H+ + Nicotinate D-ribonucleotide => Deamino-NAD+ + Diphosphate | cytosol | 2.7.7.1, 2.7.7.18 | 195102.6.2198.peg | -
NAD synthase (nh3) | ATP + Deamino-NAD+ + Ammonium => AMP + H+ + NAD+ + Diphosphate | cytosol | 6.3.1.5, 6.3.5.1 | 195102.6.1127.peg or 195102.6.1128.peg | -
NAD Synthase (Glutamine-Hydrolysing) | ATP + Deamino-NAD+ + L-glutamine + H2O => AMP + L-glutamate + H+ + NAD+ + Diphosphate | cytosol | 6.3.5.1 | I6G60_RS13005 | -
Nicotinate-nucleotide dimethylbenzimidazole phosphoribosyltransferase | 5,6-Dimethylbenzimidazole + Nicotinate D-ribonucleotide => N1-(5-Phospho-alpha-D-ribosyl)-5,6-dimethylbenzimidazole + H+ + Nicotinate | cytosol | 2.4.2.21 | WP_011010190.1 or CPE_RS05515 | -
NAPRTase | H+ + Nicotinate + 5-Phospho-alpha-D-ribose 1-diphosphate => Nicotinate D-ribonucleotide + Diphosphate | cytosol | 2.4.2.11 | WP_003472768.1 or CPE_RS06360 | -
Nicotinate D-Ribonucleotide Phosphohydrolase | H2O + Nicotinate D-ribonucleotide => Nicotinate D-ribonucleoside + phosphate | cytosol | 3.1.3.-, 3.1.3.5 | CPE_RS10015 or CPE_RS10020 | -
nucleotide phosphatase | H+ + Nicotinate + alpha-D-Ribose 1-phosphate <=> Nicotinate D-ribonucleoside + phosphate | cytosol | 2.4.2.1 | (CPE_RS02390 or CPE_RS07280 or CPE_RS13020) or (WP_003463799.1 or WP_011010930.1 or WP_011009785.1) | -
L-aspartate oxidase | L-aspartate + O2 => Hydrogen peroxide + H+ + Iminoaspartate | cytosol | 1.4.3.16 | 195102.6.454.peg | -
NAD Kinase | ATP + NAD+ => ADP + H+ + NADP+ | cytosol | 2.7.1.23 | CPE_RS09335 | -
NAD kinase (dTTP) | dTTP + NAD+ => dTDP + H+ + NADP+ | cytosol | 2.7.1.23 | CPE_RS09335 | -
nicotinamide-nucleotide adenylyltransferase | ATP + H+ + NMN => NAD+ + Diphosphate | cytosol | 2.7.7.1, 2.7.7.18 | (WP_011009852.1 or WP_011010867.1 or CPE_RS11970) or CPE_RS10880 | -
NMN phosphatase | ADP + H+ + NMN => ATP + N-Ribosylnicotinamide | cytosol | 3.1.3.2 | CPE_RS08670 | -
Purine-Nucleoside Phosphorylase | phosphate + N-Ribosylnicotinamide <=> H+ + Nicotinamide + alpha-D-Ribose 1-phosphate | cytosol | 2.4.2.-, 2.4.2.1 | (CPE_RS07280 or CPE_RS13020 or CPE_RS02390) or (WP_011009785.1 or WP_011010930.1 or WP_003463799.1) | -
nicotinamidase | H2O + Nicotinamide => Nicotinate + Ammonium | cytosol | 3.5.1.19 | CPE_RS03335 | -

Genes: CPE_RS02375, WP_003471363.1, 195102.6.454.peg, CPE_RS09335, 195102.6.1127.peg, 195102.6.1128.peg, I6G60_RS13005, WP_003472768.1, CPE_RS06360, WP_011009852.1, WP_011010867.1, CPE_RS11970, CPE_RS10880, CPE_RS08670, CPE_RS03335, 195102.6.2198.peg, WP_011010190.1, CPE_RS05515, 195102.6.455.peg, CPE_RS02390, CPE_RS07280, CPE_RS13020, WP_003463799.1, WP_011010930.1, WP_011009785.1, CPE_RS10015, CPE_RS10020, 195102.6.453.peg

Subsystem: NAD metabolism